Ubiquinone Biosynthesis in Wolbachia sp.
Subsystem of Wolbachia_sp._endosymbiont_of_Drosophila_melanogaster_SEED_model (yw595/SEED), a genome-scale metabolic model of Wolbachia sp.. It holds 7 reactions and 8 genes.
The model file names no subsystems; reactions are grouped by the subsystem or pathway that their identifiers have in BiGG, VMH, KEGG or MetaCyc, so a group may be only a fragment of its pathway.

reaction | equation | compartment | EC | gene rule | PMID
Hydroxybenzoate octaprenyltransferase | 4-Hydroxybenzoate + Farnesylfarnesylgeraniol → PPi + 3-Octaprenyl-4-hydroxybenzoate | cytosol | 2.5.1.- | peg.1189 | -
Octaprenyl-hydroxybenzoate decarboxylase | H+ + 3-Octaprenyl-4-hydroxybenzoate → CO2 + 2-Octaprenylphenol | cytosol | 4.1.1.- | (peg.1188) or (peg.494) | -
rxn03394 | NADPH + O2 + H+ + 2-Octaprenylphenol → H2O + NADP + 2-Octaprenyl-6-hydroxyphenol | cytosol | 1.14.13.- | peg.839 | -
2-octaprenyl-6-hydroxyphenol methylase | S-Adenosyl-L-methionine + 2-Octaprenyl-6-hydroxyphenol ⇌ S-Adenosyl-homocysteine + H+ + 2-Octaprenyl-6-methoxyphenol | cytosol | 2.1.1.64 | peg.310 | -
2-octaprenyl-6-methoxyphenol hydroxylase | O2 + 2-Octaprenyl-6-methoxyphenol → H2O + 2-Octaprenyl-6-methoxy-1,4-benzoquinone | cytosol | - | peg.157 | -
rxn03397 | S-Adenosyl-L-methionine + 2-Octaprenyl-6-methoxy-1,4-benzoquinone → S-Adenosyl-homocysteine + H+ + 2-Octaprenyl-3-methyl-6-methoxy-1,4-benzoquinone | cytosol | 2.1.1.- | peg.350 | -
2-Octaprenyl-3-methyl-6-methoxy-1,4-benzoquinone ,NADPH2:oxygen | NADPH + O2 + 2-Octaprenyl-3-methyl-6-methoxy-1,4-benzoquinone → H2O + NADP + 2-Octaprenyl-3-methyl-5-hydroxy-6-methoxy-1,4-benzoquinone | cytosol | 1.14.13.- | peg.986 | -

Genes: peg.157, peg.839, peg.350, peg.1188, peg.494, peg.986, peg.1189, peg.310